One subsystem of phaeogem Ectocarpus sp6 SP, a genome-scale metabolic model of Ectocarpus: 3 reactions and 10 genes.

reaction | equation | compartment | EC | gene rule | PMID
ATP:acetate phosphotransferase | ATP + acetate <=> ADP + acetyl phosphate | cytosol | - | Ecto_sp6_S_contig3_9023_1 | -
Acetyl-CoA:orthophosphate acetyltransferase | phosphate + acetyl-CoA <=> acetyl phosphate + CoA | cytosol | - | (Ecto_sp6_S_contig75_16601_1) or (Ecto_sp6_S_contig71_16273_1) | -
Acetyl-CoA:acetyl-CoA C-acetyltransferase | 2 acetyl-CoA <=> acetoacetyl-CoA + CoA | cytosol | - | (Ecto_sp6_S_contig43_12239_1) or (Ecto_sp6_S_contig28_8347_1) or (Ecto_sp6_S_contig101_808_1) or (Ecto_sp6_S_contig58_14411_1) or (Ecto_sp6_S_contig13_2729_1) or (Ecto_sp6_S_contig8_17181_1) or (Ecto_sp6_S_contig3_8896_1) | -

Genes: Ecto_sp6_S_contig3_9023_1, Ecto_sp6_S_contig43_12239_1, Ecto_sp6_S_contig28_8347_1, Ecto_sp6_S_contig101_808_1, Ecto_sp6_S_contig58_14411_1, Ecto_sp6_S_contig13_2729_1, Ecto_sp6_S_contig8_17181_1, Ecto_sp6_S_contig3_8896_1, Ecto_sp6_S_contig75_16601_1, Ecto_sp6_S_contig71_16273_1

Subsystem: L-lysine fermentation to acetate and butanoate